blankName (saracardoso/Metabolic_Models): Protein assembly
Organism: Homo sapiens
24 reactions and 13 genes.

1. MAR05151
   1827 ATP + 13 glycyl-tRNA(gly) + 1828 H2O + 63 L-alanyl-tRNA(ala) + 27 L-arginyl-tRNA(arg) + 17 L-asparaginyl-tRNA(asn) + 36 L-aspartyl-tRNA(asp) + 35 L-cysteinyl-tRNA(cys) + 20 L-glutaminyl-tRNA(gln) + 62 L-glutamyl-tRNA(glu) + 16 L-histidyl-tRNA(his) + 9 L-isoleucyl-tRNA(ile) + 64 L-leucyl-tRNA(leu) + 60 L-lysyl-tRNA(lys) + 7 L-methionyl-tRNA(met) + 35 L-phenylalanyl-tRNA(phe) + 24 L-prolyl-tRNA(pro) + 28 L-seryl-tRNA(ser) + 29 L-threonyl-tRNA(thr) + 2 L-tryptophanyl-tRNA(trp) + 19 L-tyrosyl-tRNA(tyr) + 43 L-valyl-tRNA(val) => 1827 ADP + albumin + 2425 H+ + 1827 Pi + 63 tRNA(ala) + 27 tRNA(arg) + 17 tRNA(asn) + 36 tRNA(asp) + 35 tRNA(cys) + 20 tRNA(gln) + 62 tRNA(glu) + 13 tRNA(gly) + 16 tRNA(his) + 9 tRNA(ile) + 64 tRNA(leu) + 60 tRNA(lys) + 7 tRNA(met) + 35 tRNA(phe) + 24 tRNA(pro) + 28 tRNA(ser) + 29 tRNA(thr) + 2 tRNA(trp) + 19 tRNA(tyr) + 43 tRNA(val)  (cytosol)
   Genes: ALB Closed in the default model.

2. MAR05152
   1269 ATP + 16 glycyl-tRNA(gly) + 1270 H2O + 34 L-alanyl-tRNA(ala) + 16 L-arginyl-tRNA(arg) + 19 L-asparaginyl-tRNA(asn) + 25 L-aspartyl-tRNA(asp) + 3 L-cysteinyl-tRNA(cys) + 17 L-glutaminyl-tRNA(gln) + 29 L-glutamyl-tRNA(glu) + 9 L-histidyl-tRNA(his) + 20 L-isoleucyl-tRNA(ile) + 59 L-leucyl-tRNA(leu) + 26 L-lysyl-tRNA(lys) + 14 L-methionyl-tRNA(met) + 25 L-phenylalanyl-tRNA(phe) + 16 L-prolyl-tRNA(pro) + 30 L-seryl-tRNA(ser) + 29 L-threonyl-tRNA(thr) + 3 L-tryptophanyl-tRNA(trp) + 9 L-tyrosyl-tRNA(tyr) + 24 L-valyl-tRNA(val) => 1269 ADP + antichymotrypsin + 1680 H+ + 1269 Pi + 34 tRNA(ala) + 16 tRNA(arg) + 19 tRNA(asn) + 25 tRNA(asp) + 3 tRNA(cys) + 17 tRNA(gln) + 29 tRNA(glu) + 16 tRNA(gly) + 9 tRNA(his) + 20 tRNA(ile) + 59 tRNA(leu) + 26 tRNA(lys) + 14 tRNA(met) + 25 tRNA(phe) + 16 tRNA(pro) + 30 tRNA(ser) + 29 tRNA(thr) + 3 tRNA(trp) + 9 tRNA(tyr) + 24 tRNA(val)  (cytosol)
   Genes: SERPINA3 Closed in the default model.

3. MAR05153
   1254 ATP + 24 glycyl-tRNA(gly) + 1255 H2O + 26 L-alanyl-tRNA(ala) + 7 L-arginyl-tRNA(arg) + 19 L-asparaginyl-tRNA(asn) + 24 L-aspartyl-tRNA(asp) + 3 L-cysteinyl-tRNA(cys) + 18 L-glutaminyl-tRNA(gln) + 32 L-glutamyl-tRNA(glu) + 13 L-histidyl-tRNA(his) + 20 L-isoleucyl-tRNA(ile) + 51 L-leucyl-tRNA(leu) + 34 L-lysyl-tRNA(lys) + 10 L-methionyl-tRNA(met) + 27 L-phenylalanyl-tRNA(phe) + 19 L-prolyl-tRNA(pro) + 25 L-seryl-tRNA(ser) + 30 L-threonyl-tRNA(thr) + 3 L-tryptophanyl-tRNA(trp) + 6 L-tyrosyl-tRNA(tyr) + 27 L-valyl-tRNA(val) => 1254 ADP + antitrypsin + 1657 H+ + 1254 Pi + 26 tRNA(ala) + 7 tRNA(arg) + 19 tRNA(asn) + 24 tRNA(asp) + 3 tRNA(cys) + 18 tRNA(gln) + 32 tRNA(glu) + 24 tRNA(gly) + 13 tRNA(his) + 20 tRNA(ile) + 51 tRNA(leu) + 34 tRNA(lys) + 10 tRNA(met) + 27 tRNA(phe) + 19 tRNA(pro) + 25 tRNA(ser) + 30 tRNA(thr) + 3 tRNA(trp) + 6 tRNA(tyr) + 27 tRNA(val)  (cytosol)
   Genes: SERPINA1 Closed in the default model.

4. MAR05154
   13683 ATP + 207 glycyl-tRNA(gly) + 13684 H2O + 275 L-alanyl-tRNA(ala) + 150 L-arginyl-tRNA(arg) + 247 L-asparaginyl-tRNA(asn) + 233 L-aspartyl-tRNA(asp) + 25 L-cysteinyl-tRNA(cys) + 230 L-glutaminyl-tRNA(gln) + 298 L-glutamyl-tRNA(glu) + 115 L-histidyl-tRNA(his) + 285 L-isoleucyl-tRNA(ile) + 533 L-leucyl-tRNA(leu) + 357 L-lysyl-tRNA(lys) + 79 L-methionyl-tRNA(met) + 224 L-phenylalanyl-tRNA(phe) + 171 L-prolyl-tRNA(pro) + 392 L-seryl-tRNA(ser) + 300 L-threonyl-tRNA(thr) + 37 L-tryptophanyl-tRNA(trp) + 151 L-tyrosyl-tRNA(tyr) + 252 L-valyl-tRNA(val) => 13683 ADP + apoB100 + 18220 H+ + 13683 Pi + 275 tRNA(ala) + 150 tRNA(arg) + 247 tRNA(asn) + 233 tRNA(asp) + 25 tRNA(cys) + 230 tRNA(gln) + 298 tRNA(glu) + 207 tRNA(gly) + 115 tRNA(his) + 285 tRNA(ile) + 533 tRNA(leu) + 357 tRNA(lys) + 79 tRNA(met) + 224 tRNA(phe) + 171 tRNA(pro) + 392 tRNA(ser) + 300 tRNA(thr) + 37 tRNA(trp) + 151 tRNA(tyr) + 252 tRNA(val)  (cytosol)
   Genes: APOB Closed in the default model.

5. MAR05155
   372 ATP + 6 glycyl-tRNA(gly) + 373 H2O + 11 L-alanyl-tRNA(ala) + 9 L-arginyl-tRNA(arg) + L-asparaginyl-tRNA(asn) + 8 L-aspartyl-tRNA(asp) + 2 L-cysteinyl-tRNA(cys) + 7 L-glutaminyl-tRNA(gln) + 5 L-glutamyl-tRNA(glu) + L-histidyl-tRNA(his) + 4 L-isoleucyl-tRNA(ile) + 20 L-leucyl-tRNA(leu) + 4 L-lysyl-tRNA(lys) + 5 L-methionyl-tRNA(met) + 3 L-phenylalanyl-tRNA(phe) + 9 L-prolyl-tRNA(pro) + 8 L-seryl-tRNA(ser) + 6 L-threonyl-tRNA(thr) + 4 L-tyrosyl-tRNA(tyr) + 11 L-valyl-tRNA(val) => 372 ADP + apo-[ACP] + 496 H+ + 372 Pi + 11 tRNA(ala) + 9 tRNA(arg) + tRNA(asn) + 8 tRNA(asp) + 2 tRNA(cys) + 7 tRNA(gln) + 5 tRNA(glu) + 6 tRNA(gly) + tRNA(his) + 4 tRNA(ile) + 20 tRNA(leu) + 4 tRNA(lys) + 5 tRNA(met) + 3 tRNA(phe) + 9 tRNA(pro) + 8 tRNA(ser) + 6 tRNA(thr) + 4 tRNA(tyr) + 11 tRNA(val)  (cytosol) Closed in the default model.

6. MAR05156
   261 ATP + 3 glycyl-tRNA(gly) + 262 H2O + 3 L-alanyl-tRNA(ala) + L-arginyl-tRNA(arg) + L-asparaginyl-tRNA(asn) + 13 L-aspartyl-tRNA(asp) + L-cysteinyl-tRNA(cys) + 3 L-glutaminyl-tRNA(gln) + 9 L-glutamyl-tRNA(glu) + L-histidyl-tRNA(his) + 8 L-isoleucyl-tRNA(ile) + 10 L-leucyl-tRNA(leu) + 7 L-lysyl-tRNA(lys) + 5 L-methionyl-tRNA(met) + 3 L-phenylalanyl-tRNA(phe) + 5 L-prolyl-tRNA(pro) + 3 L-seryl-tRNA(ser) + L-threonyl-tRNA(thr) + 4 L-tyrosyl-tRNA(tyr) + 6 L-valyl-tRNA(val) => 261 ADP + 334 H+ + mitoApo-[ACP] + 261 Pi + 3 tRNA(ala) + tRNA(arg) + tRNA(asn) + 13 tRNA(asp) + tRNA(cys) + 3 tRNA(gln) + 9 tRNA(glu) + 3 tRNA(gly) + tRNA(his) + 8 tRNA(ile) + 10 tRNA(leu) + 7 tRNA(lys) + 5 tRNA(met) + 3 tRNA(phe) + 5 tRNA(pro) + 3 tRNA(ser) + tRNA(thr) + 4 tRNA(tyr) + 6 tRNA(val)  (cytosol) Closed in the default model.

7. MAR05157
   249 ATP + 3 glycyl-tRNA(gly) + 250 H2O + 5 L-alanyl-tRNA(ala) + 4 L-arginyl-tRNA(arg) + L-asparaginyl-tRNA(asn) + 4 L-aspartyl-tRNA(asp) + 3 L-glutaminyl-tRNA(gln) + 8 L-glutamyl-tRNA(glu) + 4 L-isoleucyl-tRNA(ile) + 12 L-leucyl-tRNA(leu) + 9 L-lysyl-tRNA(lys) + 2 L-methionyl-tRNA(met) + 4 L-phenylalanyl-tRNA(phe) + 4 L-prolyl-tRNA(pro) + 9 L-seryl-tRNA(ser) + 3 L-threonyl-tRNA(thr) + L-tryptophanyl-tRNA(trp) + 7 L-valyl-tRNA(val) => 249 ADP + apoC1 + 333 H+ + 249 Pi + 5 tRNA(ala) + 4 tRNA(arg) + tRNA(asn) + 4 tRNA(asp) + 3 tRNA(gln) + 8 tRNA(glu) + 3 tRNA(gly) + 4 tRNA(ile) + 12 tRNA(leu) + 9 tRNA(lys) + 2 tRNA(met) + 4 tRNA(phe) + 4 tRNA(pro) + 9 tRNA(ser) + 3 tRNA(thr) + tRNA(trp) + 7 tRNA(val)  (cytosol)
   Genes: APOC1

8. MAR05158
   303 ATP + 5 glycyl-tRNA(gly) + 304 H2O + 7 L-alanyl-tRNA(ala) + 2 L-arginyl-tRNA(arg) + L-asparaginyl-tRNA(asn) + 4 L-aspartyl-tRNA(asp) + 8 L-glutaminyl-tRNA(gln) + 8 L-glutamyl-tRNA(glu) + L-isoleucyl-tRNA(ile) + 15 L-leucyl-tRNA(leu) + 6 L-lysyl-tRNA(lys) + 3 L-methionyl-tRNA(met) + 4 L-phenylalanyl-tRNA(phe) + 5 L-prolyl-tRNA(pro) + 9 L-seryl-tRNA(ser) + 10 L-threonyl-tRNA(thr) + L-tryptophanyl-tRNA(trp) + 5 L-tyrosyl-tRNA(tyr) + 7 L-valyl-tRNA(val) => 303 ADP + apoC2 + 400 H+ + 303 Pi + 7 tRNA(ala) + 2 tRNA(arg) + tRNA(asn) + 4 tRNA(asp) + 8 tRNA(gln) + 8 tRNA(glu) + 5 tRNA(gly) + tRNA(ile) + 15 tRNA(leu) + 6 tRNA(lys) + 3 tRNA(met) + 4 tRNA(phe) + 5 tRNA(pro) + 9 tRNA(ser) + 10 tRNA(thr) + tRNA(trp) + 5 tRNA(tyr) + 7 tRNA(val)  (cytosol)
   Genes: APOC2 Closed in the default model.

9. MAR05159
   297 ATP + 3 glycyl-tRNA(gly) + 298 H2O + 15 L-alanyl-tRNA(ala) + 4 L-arginyl-tRNA(arg) + 7 L-aspartyl-tRNA(asp) + 6 L-glutaminyl-tRNA(gln) + 5 L-glutamyl-tRNA(glu) + L-histidyl-tRNA(his) + 11 L-leucyl-tRNA(leu) + 6 L-lysyl-tRNA(lys) + 3 L-methionyl-tRNA(met) + 4 L-phenylalanyl-tRNA(phe) + 3 L-prolyl-tRNA(pro) + 12 L-seryl-tRNA(ser) + 5 L-threonyl-tRNA(thr) + 3 L-tryptophanyl-tRNA(trp) + 2 L-tyrosyl-tRNA(tyr) + 9 L-valyl-tRNA(val) => 297 ADP + apoC3 + 394 H+ + 297 Pi + 15 tRNA(ala) + 4 tRNA(arg) + 7 tRNA(asp) + 6 tRNA(gln) + 5 tRNA(glu) + 3 tRNA(gly) + tRNA(his) + 11 tRNA(leu) + 6 tRNA(lys) + 3 tRNA(met) + 4 tRNA(phe) + 3 tRNA(pro) + 12 tRNA(ser) + 5 tRNA(thr) + 3 tRNA(trp) + 2 tRNA(tyr) + 9 tRNA(val)  (cytosol)
   Genes: APOC3 Closed in the default model.

10. MAR05160
   8022 ATP + 262 glycyl-tRNA(gly) + 8023 H2O + 134 L-alanyl-tRNA(ala) + 134 L-arginyl-tRNA(arg) + 138 L-asparaginyl-tRNA(asn) + 176 L-aspartyl-tRNA(asp) + 48 L-cysteinyl-tRNA(cys) + 110 L-glutaminyl-tRNA(gln) + 186 L-glutamyl-tRNA(glu) + 62 L-histidyl-tRNA(his) + 104 L-isoleucyl-tRNA(ile) + 166 L-leucyl-tRNA(leu) + 154 L-lysyl-tRNA(lys) + 48 L-methionyl-tRNA(met) + 98 L-phenylalanyl-tRNA(phe) + 114 L-prolyl-tRNA(pro) + 278 L-seryl-tRNA(ser) + 182 L-threonyl-tRNA(thr) + 60 L-tryptophanyl-tRNA(trp) + 98 L-tyrosyl-tRNA(tyr) + 122 L-valyl-tRNA(val) => 8022 ADP + fibrinogen + 10622 H+ + 8022 Pi + 134 tRNA(ala) + 134 tRNA(arg) + 138 tRNA(asn) + 176 tRNA(asp) + 48 tRNA(cys) + 110 tRNA(gln) + 186 tRNA(glu) + 262 tRNA(gly) + 62 tRNA(his) + 104 tRNA(ile) + 166 tRNA(leu) + 154 tRNA(lys) + 48 tRNA(met) + 98 tRNA(phe) + 114 tRNA(pro) + 278 tRNA(ser) + 182 tRNA(thr) + 60 tRNA(trp) + 98 tRNA(tyr) + 122 tRNA(val)  (cytosol)
   Genes: FGA Closed in the default model.

11. MAR05161
   1218 ATP + 31 glycyl-tRNA(gly) + 1219 H2O + 30 L-alanyl-tRNA(ala) + 9 L-arginyl-tRNA(arg) + 21 L-asparaginyl-tRNA(asn) + 25 L-aspartyl-tRNA(asp) + 12 L-cysteinyl-tRNA(cys) + 17 L-glutaminyl-tRNA(gln) + 25 L-glutamyl-tRNA(glu) + 13 L-histidyl-tRNA(his) + 18 L-isoleucyl-tRNA(ile) + 31 L-leucyl-tRNA(leu) + 35 L-lysyl-tRNA(lys) + 5 L-methionyl-tRNA(met) + 8 L-phenylalanyl-tRNA(phe) + 21 L-prolyl-tRNA(pro) + 18 L-seryl-tRNA(ser) + 22 L-threonyl-tRNA(thr) + 8 L-tryptophanyl-tRNA(trp) + 21 L-tyrosyl-tRNA(tyr) + 36 L-valyl-tRNA(val) => 1218 ADP + 1618 H+ + haptoglobin + 1218 Pi + 30 tRNA(ala) + 9 tRNA(arg) + 21 tRNA(asn) + 25 tRNA(asp) + 12 tRNA(cys) + 17 tRNA(gln) + 25 tRNA(glu) + 31 tRNA(gly) + 13 tRNA(his) + 18 tRNA(ile) + 31 tRNA(leu) + 35 tRNA(lys) + 5 tRNA(met) + 8 tRNA(phe) + 21 tRNA(pro) + 18 tRNA(ser) + 22 tRNA(thr) + 8 tRNA(trp) + 21 tRNA(tyr) + 36 tRNA(val)  (cytosol) Closed in the default model.

12. MAR05162
   2430 ATP + 62 glycyl-tRNA(gly) + 2431 H2O + 37 L-alanyl-tRNA(ala) + 42 L-arginyl-tRNA(arg) + 40 L-asparaginyl-tRNA(asn) + 36 L-aspartyl-tRNA(asp) + 48 L-cysteinyl-tRNA(cys) + 31 L-glutaminyl-tRNA(gln) + 56 L-glutamyl-tRNA(glu) + 24 L-histidyl-tRNA(his) + 22 L-isoleucyl-tRNA(ile) + 48 L-leucyl-tRNA(leu) + 49 L-lysyl-tRNA(lys) + 11 L-methionyl-tRNA(met) + 21 L-phenylalanyl-tRNA(phe) + 69 L-prolyl-tRNA(pro) + 56 L-seryl-tRNA(ser) + 61 L-threonyl-tRNA(thr) + 19 L-tryptophanyl-tRNA(trp) + 30 L-tyrosyl-tRNA(tyr) + 48 L-valyl-tRNA(val) => 2430 ADP + 3239 H+ + 2430 Pi + plasminogen + 37 tRNA(ala) + 42 tRNA(arg) + 40 tRNA(asn) + 36 tRNA(asp) + 48 tRNA(cys) + 31 tRNA(gln) + 56 tRNA(glu) + 62 tRNA(gly) + 24 tRNA(his) + 22 tRNA(ile) + 48 tRNA(leu) + 49 tRNA(lys) + 11 tRNA(met) + 21 tRNA(phe) + 69 tRNA(pro) + 56 tRNA(ser) + 61 tRNA(thr) + 19 tRNA(trp) + 30 tRNA(tyr) + 48 tRNA(val)  (cytosol)
   Genes: PLG Closed in the default model.

13. MAR05163
   1866 ATP + 49 glycyl-tRNA(gly) + 1867 H2O + 42 L-alanyl-tRNA(ala) + 44 L-arginyl-tRNA(arg) + 25 L-asparaginyl-tRNA(asn) + 35 L-aspartyl-tRNA(asp) + 26 L-cysteinyl-tRNA(cys) + 26 L-glutaminyl-tRNA(gln) + 51 L-glutamyl-tRNA(glu) + 13 L-histidyl-tRNA(his) + 22 L-isoleucyl-tRNA(ile) + 51 L-leucyl-tRNA(leu) + 29 L-lysyl-tRNA(lys) + 9 L-methionyl-tRNA(met) + 21 L-phenylalanyl-tRNA(phe) + 33 L-prolyl-tRNA(pro) + 38 L-seryl-tRNA(ser) + 36 L-threonyl-tRNA(thr) + 14 L-tryptophanyl-tRNA(trp) + 21 L-tyrosyl-tRNA(tyr) + 37 L-valyl-tRNA(val) => 1866 ADP + 2475 H+ + 1866 Pi + prothrombin + 42 tRNA(ala) + 44 tRNA(arg) + 25 tRNA(asn) + 35 tRNA(asp) + 26 tRNA(cys) + 26 tRNA(gln) + 51 tRNA(glu) + 49 tRNA(gly) + 13 tRNA(his) + 22 tRNA(ile) + 51 tRNA(leu) + 29 tRNA(lys) + 9 tRNA(met) + 21 tRNA(phe) + 33 tRNA(pro) + 38 tRNA(ser) + 36 tRNA(thr) + 14 tRNA(trp) + 21 tRNA(tyr) + 37 tRNA(val)  (cytosol)
   Genes: F2 Closed in the default model.

14. MAR05164
   2094 ATP + 52 glycyl-tRNA(gly) + 2095 H2O + 61 L-alanyl-tRNA(ala) + 27 L-arginyl-tRNA(arg) + 34 L-asparaginyl-tRNA(asn) + 45 L-aspartyl-tRNA(asp) + 40 L-cysteinyl-tRNA(cys) + 17 L-glutaminyl-tRNA(gln) + 42 L-glutamyl-tRNA(glu) + 19 L-histidyl-tRNA(his) + 15 L-isoleucyl-tRNA(ile) + 65 L-leucyl-tRNA(leu) + 58 L-lysyl-tRNA(lys) + 10 L-methionyl-tRNA(met) + 28 L-phenylalanyl-tRNA(phe) + 32 L-prolyl-tRNA(pro) + 41 L-seryl-tRNA(ser) + 30 L-threonyl-tRNA(thr) + 8 L-tryptophanyl-tRNA(trp) + 26 L-tyrosyl-tRNA(tyr) + 48 L-valyl-tRNA(val) => MAM00186c + 2094 ADP + 2790 H+ + 2094 Pi + 61 tRNA(ala) + 27 tRNA(arg) + 34 tRNA(asn) + 45 tRNA(asp) + 40 tRNA(cys) + 17 tRNA(gln) + 42 tRNA(glu) + 52 tRNA(gly) + 19 tRNA(his) + 15 tRNA(ile) + 65 tRNA(leu) + 58 tRNA(lys) + 10 tRNA(met) + 28 tRNA(phe) + 32 tRNA(pro) + 41 tRNA(ser) + 30 tRNA(thr) + 8 tRNA(trp) + 26 tRNA(tyr) + 48 tRNA(val)  (cytosol)
   Genes: TFRC

15. MAR05165
   951 ATP + 18 glycyl-tRNA(gly) + 952 H2O + 39 L-alanyl-tRNA(ala) + 34 L-arginyl-tRNA(arg) + L-asparaginyl-tRNA(asn) + 11 L-aspartyl-tRNA(asp) + 2 L-cysteinyl-tRNA(cys) + 32 L-glutaminyl-tRNA(gln) + 40 L-glutamyl-tRNA(glu) + 2 L-histidyl-tRNA(his) + 2 L-isoleucyl-tRNA(ile) + 41 L-leucyl-tRNA(leu) + 13 L-lysyl-tRNA(lys) + 8 L-methionyl-tRNA(met) + 4 L-phenylalanyl-tRNA(phe) + 8 L-prolyl-tRNA(pro) + 14 L-seryl-tRNA(ser) + 12 L-threonyl-tRNA(thr) + 8 L-tryptophanyl-tRNA(trp) + 4 L-tyrosyl-tRNA(tyr) + 24 L-valyl-tRNA(val) => 951 ADP + apoE + 1264 H+ + 951 Pi + 39 tRNA(ala) + 34 tRNA(arg) + tRNA(asn) + 11 tRNA(asp) + 2 tRNA(cys) + 32 tRNA(gln) + 40 tRNA(glu) + 18 tRNA(gly) + 2 tRNA(his) + 2 tRNA(ile) + 41 tRNA(leu) + 13 tRNA(lys) + 8 tRNA(met) + 4 tRNA(phe) + 8 tRNA(pro) + 14 tRNA(ser) + 12 tRNA(thr) + 8 tRNA(trp) + 4 tRNA(tyr) + 24 tRNA(val)  (cytosol)
   Genes: APOE

16. MAR05166, EC 3.4.24.19
   801 ATP + 11 glycyl-tRNA(gly) + 802 H2O + 23 L-alanyl-tRNA(ala) + 17 L-arginyl-tRNA(arg) + 5 L-asparaginyl-tRNA(asn) + 16 L-aspartyl-tRNA(asp) + 19 L-glutaminyl-tRNA(gln) + 30 L-glutamyl-tRNA(glu) + 6 L-histidyl-tRNA(his) + 41 L-leucyl-tRNA(leu) + 22 L-lysyl-tRNA(lys) + 4 L-methionyl-tRNA(met) + 8 L-phenylalanyl-tRNA(phe) + 10 L-prolyl-tRNA(pro) + 16 L-seryl-tRNA(ser) + 12 L-threonyl-tRNA(thr) + 5 L-tryptophanyl-tRNA(trp) + 7 L-tyrosyl-tRNA(tyr) + 15 L-valyl-tRNA(val) => 801 ADP + apoA1 + 1061 H+ + 801 Pi + 23 tRNA(ala) + 17 tRNA(arg) + 5 tRNA(asn) + 16 tRNA(asp) + 19 tRNA(gln) + 30 tRNA(glu) + 11 tRNA(gly) + 6 tRNA(his) + 41 tRNA(leu) + 22 tRNA(lys) + 4 tRNA(met) + 8 tRNA(phe) + 10 tRNA(pro) + 16 tRNA(ser) + 12 tRNA(thr) + 5 tRNA(trp) + 7 tRNA(tyr) + 15 tRNA(val)  (cytosol)
   Genes: BMP1 Closed in the default model.

17. MAR05167
   315 ATP + 5 glycyl-tRNA(gly) + 316 H2O + 8 L-alanyl-tRNA(ala) + 3 L-asparaginyl-tRNA(asn) + 7 L-aspartyl-tRNA(asp) + 5 L-cysteinyl-tRNA(cys) + 5 L-glutaminyl-tRNA(gln) + 10 L-glutamyl-tRNA(glu) + L-histidyl-tRNA(his) + 4 L-isoleucyl-tRNA(ile) + 6 L-leucyl-tRNA(leu) + 12 L-lysyl-tRNA(lys) + 3 L-methionyl-tRNA(met) + 9 L-phenylalanyl-tRNA(phe) + 3 L-prolyl-tRNA(pro) + 7 L-seryl-tRNA(ser) + 4 L-threonyl-tRNA(thr) + L-tryptophanyl-tRNA(trp) + L-tyrosyl-tRNA(tyr) + 11 L-valyl-tRNA(val) => 315 ADP + 415 H+ + 315 Pi + thioredoxin + 8 tRNA(ala) + 3 tRNA(asn) + 7 tRNA(asp) + 5 tRNA(cys) + 5 tRNA(gln) + 10 tRNA(glu) + 5 tRNA(gly) + tRNA(his) + 4 tRNA(ile) + 6 tRNA(leu) + 12 tRNA(lys) + 3 tRNA(met) + 9 tRNA(phe) + 3 tRNA(pro) + 7 tRNA(ser) + 4 tRNA(thr) + tRNA(trp) + tRNA(tyr) + 11 tRNA(val)  (cytosol)
   Evidence: PMID 14702039, 15164053, 16097034, 1874447, 1998498, 2176490, 2785919, 3170595 Closed in the default model.

18. MAR05168
   498 ATP + 10 glycyl-tRNA(gly) + 499 H2O + 11 L-alanyl-tRNA(ala) + 9 L-arginyl-tRNA(arg) + 4 L-asparaginyl-tRNA(asn) + 12 L-aspartyl-tRNA(asp) + 3 L-cysteinyl-tRNA(cys) + 10 L-glutaminyl-tRNA(gln) + 6 L-glutamyl-tRNA(glu) + 3 L-histidyl-tRNA(his) + 9 L-isoleucyl-tRNA(ile) + 15 L-leucyl-tRNA(leu) + 11 L-lysyl-tRNA(lys) + 4 L-methionyl-tRNA(met) + 6 L-phenylalanyl-tRNA(phe) + 12 L-prolyl-tRNA(pro) + 8 L-seryl-tRNA(ser) + 12 L-threonyl-tRNA(thr) + 2 L-tryptophanyl-tRNA(trp) + 2 L-tyrosyl-tRNA(tyr) + 17 L-valyl-tRNA(val) => 498 ADP + 666 H+ + mitothioredoxin + 498 Pi + 11 tRNA(ala) + 9 tRNA(arg) + 4 tRNA(asn) + 12 tRNA(asp) + 3 tRNA(cys) + 10 tRNA(gln) + 6 tRNA(glu) + 10 tRNA(gly) + 3 tRNA(his) + 9 tRNA(ile) + 15 tRNA(leu) + 11 tRNA(lys) + 4 tRNA(met) + 6 tRNA(phe) + 12 tRNA(pro) + 8 tRNA(ser) + 12 tRNA(thr) + 2 tRNA(trp) + 2 tRNA(tyr) + 17 tRNA(val)  (cytosol)
   Evidence: PMID 10591208, 12032145, 12080052, 15461802, 15489334, 16195549 Closed in the default model.

19. MAR05169
   855 ATP + 21 glycyl-tRNA(gly) + 856 H2O + 21 L-alanyl-tRNA(ala) + 20 L-arginyl-tRNA(arg) + 11 L-asparaginyl-tRNA(asn) + 10 L-aspartyl-tRNA(asp) + 5 L-cysteinyl-tRNA(cys) + 17 L-glutaminyl-tRNA(gln) + 22 L-glutamyl-tRNA(glu) + 6 L-histidyl-tRNA(his) + 10 L-isoleucyl-tRNA(ile) + 31 L-leucyl-tRNA(leu) + 19 L-lysyl-tRNA(lys) + 12 L-methionyl-tRNA(met) + 6 L-phenylalanyl-tRNA(phe) + 12 L-prolyl-tRNA(pro) + 20 L-seryl-tRNA(ser) + 12 L-threonyl-tRNA(thr) + 5 L-tryptophanyl-tRNA(trp) + 4 L-tyrosyl-tRNA(tyr) + 21 L-valyl-tRNA(val) => 855 ADP + 1147 H+ + 855 Pi + STAR + 21 tRNA(ala) + 20 tRNA(arg) + 11 tRNA(asn) + 10 tRNA(asp) + 5 tRNA(cys) + 17 tRNA(gln) + 22 tRNA(glu) + 21 tRNA(gly) + 6 tRNA(his) + 10 tRNA(ile) + 31 tRNA(leu) + 19 tRNA(lys) + 12 tRNA(met) + 6 tRNA(phe) + 12 tRNA(pro) + 20 tRNA(ser) + 12 tRNA(thr) + 5 tRNA(trp) + 4 tRNA(tyr) + 21 tRNA(val)  (cytosol) Closed in the default model.

20. MAR05170
   579 ATP + 13 glycyl-tRNA(gly) + 580 H2O + 10 L-alanyl-tRNA(ala) + 4 L-arginyl-tRNA(arg) + 3 L-asparaginyl-tRNA(asn) + 9 L-aspartyl-tRNA(asp) + 8 L-cysteinyl-tRNA(cys) + 4 L-glutaminyl-tRNA(gln) + 11 L-glutamyl-tRNA(glu) + 3 L-histidyl-tRNA(his) + 12 L-isoleucyl-tRNA(ile) + 28 L-leucyl-tRNA(leu) + 11 L-lysyl-tRNA(lys) + 4 L-methionyl-tRNA(met) + 5 L-phenylalanyl-tRNA(phe) + 19 L-prolyl-tRNA(pro) + 20 L-seryl-tRNA(ser) + 10 L-threonyl-tRNA(thr) + 3 L-tryptophanyl-tRNA(trp) + 4 L-tyrosyl-tRNA(tyr) + 12 L-valyl-tRNA(val) => 579 ADP + GM2A + 767 H+ + 579 Pi + 10 tRNA(ala) + 4 tRNA(arg) + 3 tRNA(asn) + 9 tRNA(asp) + 8 tRNA(cys) + 4 tRNA(gln) + 11 tRNA(glu) + 13 tRNA(gly) + 3 tRNA(his) + 12 tRNA(ile) + 28 tRNA(leu) + 11 tRNA(lys) + 4 tRNA(met) + 5 tRNA(phe) + 19 tRNA(pro) + 20 tRNA(ser) + 10 tRNA(thr) + 3 tRNA(trp) + 4 tRNA(tyr) + 12 tRNA(val)  (cytosol) Closed in the default model.

21. MAR05171
   975 ATP + 28 glycyl-tRNA(gly) + 976 H2O + 38 L-alanyl-tRNA(ala) + 23 L-arginyl-tRNA(arg) + 5 L-asparaginyl-tRNA(asn) + 14 L-aspartyl-tRNA(asp) + 6 L-cysteinyl-tRNA(cys) + 7 L-glutaminyl-tRNA(gln) + 15 L-glutamyl-tRNA(glu) + 10 L-histidyl-tRNA(his) + 6 L-isoleucyl-tRNA(ile) + 37 L-leucyl-tRNA(leu) + 14 L-lysyl-tRNA(lys) + 14 L-methionyl-tRNA(met) + 10 L-phenylalanyl-tRNA(phe) + 26 L-prolyl-tRNA(pro) + 25 L-seryl-tRNA(ser) + 10 L-threonyl-tRNA(thr) + 3 L-tryptophanyl-tRNA(trp) + 14 L-tyrosyl-tRNA(tyr) + 20 L-valyl-tRNA(val) => 975 ADP + apocytochrome-C + 1308 H+ + 975 Pi + 38 tRNA(ala) + 23 tRNA(arg) + 5 tRNA(asn) + 14 tRNA(asp) + 6 tRNA(cys) + 7 tRNA(gln) + 15 tRNA(glu) + 28 tRNA(gly) + 10 tRNA(his) + 6 tRNA(ile) + 37 tRNA(leu) + 14 tRNA(lys) + 14 tRNA(met) + 10 tRNA(phe) + 26 tRNA(pro) + 25 tRNA(ser) + 10 tRNA(thr) + 3 tRNA(trp) + 14 tRNA(tyr) + 20 tRNA(val)  (cytosol) Closed in the default model.

22. MAR05172
   1050 ATP + 18 glycyl-tRNA(gly) + 1051 H2O + 22 L-alanyl-tRNA(ala) + 12 L-arginyl-tRNA(arg) + 12 L-asparaginyl-tRNA(asn) + 26 L-aspartyl-tRNA(asp) + 6 L-cysteinyl-tRNA(cys) + 14 L-glutaminyl-tRNA(gln) + 15 L-glutamyl-tRNA(glu) + 9 L-histidyl-tRNA(his) + 12 L-isoleucyl-tRNA(ile) + 39 L-leucyl-tRNA(leu) + 18 L-lysyl-tRNA(lys) + 8 L-methionyl-tRNA(met) + 20 L-phenylalanyl-tRNA(phe) + 15 L-prolyl-tRNA(pro) + 31 L-seryl-tRNA(ser) + 25 L-threonyl-tRNA(thr) + 7 L-tryptophanyl-tRNA(trp) + 13 L-tyrosyl-tRNA(tyr) + 28 L-valyl-tRNA(val) => 1050 ADP + glycogenin + 1389 H+ + 1050 Pi + 22 tRNA(ala) + 12 tRNA(arg) + 12 tRNA(asn) + 26 tRNA(asp) + 6 tRNA(cys) + 14 tRNA(gln) + 15 tRNA(glu) + 18 tRNA(gly) + 9 tRNA(his) + 12 tRNA(ile) + 39 tRNA(leu) + 18 tRNA(lys) + 8 tRNA(met) + 20 tRNA(phe) + 15 tRNA(pro) + 31 tRNA(ser) + 25 tRNA(thr) + 7 tRNA(trp) + 13 tRNA(tyr) + 28 tRNA(val)  (cytosol)
   Evidence: PMID 10395894, 10721716, 15489334, 8602861, 8661012 Closed in the default model.

23. MAR05174
   1425 ATP + 32 glycyl-tRNA(gly) + 1426 H2O + 34 L-alanyl-tRNA(ala) + 22 L-arginyl-tRNA(arg) + 20 L-asparaginyl-tRNA(asn) + 22 L-aspartyl-tRNA(asp) + 10 L-cysteinyl-tRNA(cys) + 13 L-glutaminyl-tRNA(gln) + 31 L-glutamyl-tRNA(glu) + 16 L-histidyl-tRNA(his) + 25 L-isoleucyl-tRNA(ile) + 38 L-leucyl-tRNA(leu) + 35 L-lysyl-tRNA(lys) + 7 L-methionyl-tRNA(met) + 21 L-phenylalanyl-tRNA(phe) + 20 L-prolyl-tRNA(pro) + 43 L-seryl-tRNA(ser) + 25 L-threonyl-tRNA(thr) + 9 L-tryptophanyl-tRNA(trp) + 17 L-tyrosyl-tRNA(tyr) + 35 L-valyl-tRNA(val) => 1425 ADP + 1904 H+ + LPL + 1425 Pi + 34 tRNA(ala) + 22 tRNA(arg) + 20 tRNA(asn) + 22 tRNA(asp) + 10 tRNA(cys) + 13 tRNA(gln) + 31 tRNA(glu) + 32 tRNA(gly) + 16 tRNA(his) + 25 tRNA(ile) + 38 tRNA(leu) + 35 tRNA(lys) + 7 tRNA(met) + 21 tRNA(phe) + 20 tRNA(pro) + 43 tRNA(ser) + 25 tRNA(thr) + 9 tRNA(trp) + 17 tRNA(tyr) + 35 tRNA(val)  (cytosol) Closed in the default model.

24. PROTEIN_BS
   0.6 alanine + 0.377 arginine + 0.2881 asparagine + 0.359 aspartate + 0.145 cysteine + 0.386 glutamate + 0.322 glutamine + 0.538 glycine + 0.143 histidine + 0.324 isoleucine + 0.564 leucine + 0.57 lysine + 0.138 methionine + 0.219 phenylalanine + 0.313 proline + 0.43 serine + 0.386 threonine + 0.044 tryptophan + 0.182 tyrosine + 0.416 valine => [protein]  (cytosol) Closed in the default model.

Genes: ALB, SERPINA3, SERPINA1, APOB, APOC1, APOC2, APOC3, FGA, PLG, F2, TFRC, APOE, BMP1